Pathway: Cationic antimicrobial peptide (CAMP) resistance - Brucella canis Oliveri
KEGG pathway bol01503
Organism: Brucella canis Oliveri (Prokaryotes > Bacteria > Alphaproteobacteria > Brucella)
Genes are placed on KEGG's reference pathway by orthology. The organism may not use every step.
Class: Human Diseases > Drug resistance: antimicrobial

Cationic antimicrobial peptides (CAMPs) play an important role in host defense against microbial infection and are key components of the innate immune response. These are found among all classes of life ranging from prokaryotes to humans. In addition to the natural peptides, thousands of synthetic variants have been produced. CAMPs weaken the integrity of the bacterial inner and outer membranes and subsequently kill bacterial cells. On the other hand, bacteria have developed a number of mechanisms against CAMPs. These resistance mechanisms include decreased affinity to CAMPs by substitution of anionic cell surface constituents with cationic molecules; biosynthesis and crosslinking of cell envelope components; external trapping mechanisms that bind or neutralize the CAMPs by direct secretion of proteins, or the release of CAMPs binding molecules from the host cell surface; membrane efflux pumps; and production of peptidases.

Interactions and regulation (reference wiring, genes placed by orthology):
BCOUA_I0276 [acrA] group (BCOUA_I0276 [acrA], BCOUA_I0291 [acrA], BCOUA_I1089 [acrA], BCOUA_II0335 [acrA]) binds BCOUA_I0277 [acrB] group (BCOUA_I0277 [acrB], BCOUA_I0292 [acrB], BCOUA_I1088 [acrB], BCOUA_II0334 [acrB]).
The complex of BCOUA_I0276 [acrA] group + BCOUA_I0277 [acrB] group binds BCOUA_I0945 [tolC].
lpxA activates KDO2-lipid A.

Genes:
BCOUA_I1948: unnamed protein product [K03760; EC 2.7.8.43]
BCOUA_I0915: unnamed protein product [K01448; EC 3.5.1.28]
BCOUA_I0050: unnamed protein product [K19236]
BCOUA_I0139: unnamed protein product [K19236]
BCOUA_I0564: unnamed protein product [K19236]
BCOUA_I1136: unnamed protein product [K19236]
BCOUA_II0184: unnamed protein product [K19236]
BCOUA_I0611: unnamed protein product [K04771; EC 3.4.21.107]
BCOUA_I1394: unnamed protein product [K04771; EC 3.4.21.107]
BCOUA_I0276: unnamed protein product [K03585]
BCOUA_I0291: unnamed protein product [K03585]
BCOUA_I1089: unnamed protein product [K03585]
BCOUA_II0335: unnamed protein product [K03585]
BCOUA_I0277: unnamed protein product [K18138]
BCOUA_I0292: unnamed protein product [K18138]
BCOUA_I1088: unnamed protein product [K18138]
BCOUA_II0334: unnamed protein product [K18138]
BCOUA_I0945: unnamed protein product [K12340]
lpxA (BCOUA_I1151): lpxA [K00677; EC 2.3.1.129]
BCOUA_II0585: unnamed protein product [K14205; EC 2.3.2.3]
